One subsystem of marinum_protein (tomstoten/bionetwork_project), a genome-scale metabolic model of an organism or community that the file does not name: 4 reactions and 4 genes.
The model file names no subsystems; reactions are grouped by the subsystem or pathway that their identifiers have in BiGG, VMH, KEGG or MetaCyc, so a group may be only a fragment of its pathway.
Gene identifiers with a prefix, such as mans:FRW55_02810, appear to be sequence matches in KEGG and can belong to other species.

- Propionyl-CoA + Phosphate <=> Propionyl phosphate + CoA in the cytosol. PTAALT-RXN (EC 2.3.1.-, 2.3.1.222, 2.3.1.8), encoded by mans:FRW55_02810 or mcy:MCYN_0517.
- Propionate + ATP <=> ADP + Propionyl phosphate in the cytosol. ATP:propanoate phosphotransferase (EC 2.7.2.1, 2.7.2.15), encoded by sprn:S100390_v1c08360.
- 2-Hydroxybutyrate + NAD <=> 2-Oxobutyrate + NADH + H+ in the cytosol. 2-Hydroxybutyrate:NAD+ oxidoreductase (EC 1.1.1.27), encoded by mmo:MMOB0410.
- Pyruvate + Malonyl-CoA <=> Acetyl-CoA + Oxaloacetate in the cytosol. Malonyl-Coa:Pyruvate Carboxytransferase (EC 2.1.3.1), no gene assigned.

Genes: mans:FRW55_02810, mcy:MCYN_0517, sprn:S100390_v1c08360, mmo:MMOB0410

Subsystem: Propanoate metabolism